One subsystem of BiGGr 562_50220, a genome-scale metabolic model of Escherichia coli (genome 562.50220): 132 reactions and 102 genes.
The model file names no subsystems; reactions are grouped by the subsystem or pathway that their identifiers have in BiGG, VMH, KEGG or MetaCyc, so a group may be only a fragment of its pathway.

reaction | equation | compartment | EC | gene rule | PMID
N-acetylmuramate transport via diffusion (extracellular to periplasm) | N-Acetylmuramate [extracellular space] => N-Acetylmuramate [periplasm] | several | - | EKAEDLHP_00723 or EKAEDLHP_04482 or EKAEDLHP_04081 or EKAEDLHP_03191 | -
N-acetylmuramate transport via PEP:Pyr PTS (periplasm) | N-Acetylmuramate [periplasm] + phosphonatoenolpyruvate [cytosol] => N-acetyl-beta-muramate 6-phosphate [cytosol] + pyruvate [cytosol] | several | - | EKAEDLHP_03014 and EKAEDLHP_03015 and EKAEDLHP_03016 and EKAEDLHP_03003 | -
Nitrate reductase (Ubiquinol-8) | nitrate [periplasm] + ubiquinol-8 [cytosol] => H2O [periplasm] + nitrite [periplasm] + ubiquinone-8 [cytosol] | several | - | EKAEDLHP_03202 and EKAEDLHP_03205 and EKAEDLHP_03203 and EKAEDLHP_03201 and EKAEDLHP_03204 | -
Nitrite Reductase (Menaquinole-8, periplasm) | 2 hydron [periplasm] + 3 menaquinol-8 [cytosol] + nitrite [periplasm] => 2 H2O [periplasm] + 3 menaquinone-8 [cytosol] + ammonium [periplasm] | several | - | EKAEDLHP_01304 and EKAEDLHP_01303 and EKAEDLHP_01302 and EKAEDLHP_01301 | -
DsbA protein reoxidation reaction (anaerobic) | Periplasmic protein disulfide isomerase I (reduced) [periplasm] + menaquinone-8 [cytosol] => Periplasmic protein disulfide isomerase I (oxidized) [periplasm] + menaquinol-8 [cytosol] | several | - | EKAEDLHP_04250 and EKAEDLHP_01537 | -
Nitrate reductase (Menaquinol-8) (periplasm) | 2 hydron [cytosol] + menaquinol-8 [cytosol] + nitrate [cytosol] => H2O [cytosol] + 2 hydron [periplasm] + menaquinone-8 [cytosol] + nitrite [cytosol] | several | - | (EKAEDLHP_03987 and EKAEDLHP_03986 and EKAEDLHP_03988 and EKAEDLHP_03989) or (EKAEDLHP_04205 and EKAEDLHP_04202 and EKAEDLHP_04203 and EKAEDLHP_04204) | -
thymidine transport in via proton symport (periplasm) | hydron [periplasm] + thymidine [periplasm] <=> hydron [cytosol] + thymidine [cytosol] | several | - | EKAEDLHP_03026 | -
adenosine transport in via proton symport (periplasm) | adenosine [periplasm] + hydron [periplasm] <=> adenosine [cytosol] + hydron [cytosol] | several | - | EKAEDLHP_03026 | -
cytidine transport in via proton symport (periplasm) | cytidine [periplasm] + hydron [periplasm] <=> cytidine [cytosol] + hydron [cytosol] | several | - | EKAEDLHP_03026 | -
Nitrate reductase (Ubiquinol-8) (periplasm) | 2 hydron [cytosol] + nitrate [cytosol] + ubiquinol-8 [cytosol] => H2O [cytosol] + 2 hydron [periplasm] + nitrite [cytosol] + ubiquinone-8 [cytosol] | several | - | (EKAEDLHP_03987 and EKAEDLHP_03986 and EKAEDLHP_03988 and EKAEDLHP_03989) or (EKAEDLHP_04205 and EKAEDLHP_04202 and EKAEDLHP_04203 and EKAEDLHP_04204) | -
Coprogen transport via ton system (extracellular) | Coprogen [extracellular space] + hydron [periplasm] => Coprogen [periplasm] + hydron [cytosol] | several | - | EKAEDLHP_04312 and EKAEDLHP_04180 and EKAEDLHP_02412 and EKAEDLHP_02411 | -
Coprogen transport via ABC system (periplasm) | ATP(4-) [cytosol] + Coprogen [periplasm] + H2O [cytosol] => ADP(3-) [cytosol] + Coprogen [cytosol] + hydron [cytosol] + phosphate [cytosol] | several | - | EKAEDLHP_00843 and EKAEDLHP_00841 and EKAEDLHP_00842 | -
Fe-enterobactin transport via ton system (extracellular) | Fe-enterobactin [extracellular space] + hydron [periplasm] => Fe-enterobactin [periplasm] + hydron [cytosol] | several | - | EKAEDLHP_00330 and EKAEDLHP_04180 and EKAEDLHP_02412 and EKAEDLHP_02411 | -
Fe-enterobactin transport via ABC system (periplasm) | ATP(4-) [cytosol] + Fe-enterobactin [periplasm] + H2O [cytosol] => ADP(3-) [cytosol] + Fe-enterobactin [cytosol] + hydron [cytosol] + phosphate [cytosol] | several | - | EKAEDLHP_00324 and EKAEDLHP_00321 and EKAEDLHP_00323 and EKAEDLHP_00325 | -
Ferroxamine (minus Fe3) secretion (to extracellular) | Ferroxamine minus Fe(3) [periplasm] + hydron [periplasm] => Ferroxamine minus Fe(3) [extracellular space] + hydron [cytosol] | several | - | - | -
Fe(III)hydroxamate unloaded secretion (extracellular) | Fe(III)hydoxamate, unloaded [periplasm] + hydron [periplasm] => Fe(III)hydoxamate, unloaded [extracellular space] + hydron [cytosol] | several | - | - | -
Ferroxamine (minus Fe3) secretion (to periplasm) | Ferroxamine minus Fe(3) [cytosol] + hydron [periplasm] => Ferroxamine minus Fe(3) [periplasm] + hydron [cytosol] | several | - | - | -
Ferrichrome (minus Fe) secretion (to periplasm) | Ferrichrome minus Fe(III) [cytosol] + hydron [periplasm] => Ferrichrome minus Fe(III) [periplasm] + hydron [cytosol] | several | - | - | -
Ferrichrome (minus Fe) secretion (to extracellular) | Ferrichrome minus Fe(III) [periplasm] + hydron [periplasm] => Ferrichrome minus Fe(III) [extracellular space] + hydron [cytosol] | several | - | - | -
Nitrite Reductase (Ubiquinole-8, periplasm) | 2 hydron [periplasm] + nitrite [periplasm] + 3 ubiquinol-8 [cytosol] => 2 H2O [periplasm] + ammonium [periplasm] + 3 ubiquinone-8 [cytosol] | several | - | EKAEDLHP_01304 and EKAEDLHP_01303 and EKAEDLHP_01302 and EKAEDLHP_01301 | -
GlcNAc-anhMurNAc tripeptide transport in via proton symport (periplasm) | N-Acetyl-D-glucosamine(anhydrous)N-Acetylmuramyl-tripeptide [periplasm] + hydron [periplasm] => N-Acetyl-D-glucosamine(anhydrous)N-Acetylmuramyl-tripeptide [cytosol] + hydron [cytosol] | several | - | EKAEDLHP_00514 | -
GlcNAc-anhMurNAc tetrapeptide transport in via proton symport (periplasm) | N-Acetyl-D-glucosamine(anhydrous)N-Acetylmuramyl-tetrapeptide [periplasm] + hydron [periplasm] => N-Acetyl-D-glucosamine(anhydrous)N-Acetylmuramyl-tetrapeptide [cytosol] + hydron [cytosol] | several | - | EKAEDLHP_00514 | -
GlcNAc-anhMurNAc transport in via proton symport (periplasm) | N-Acetyl-D-glucosamine(anhydrous)N-Acetylmuramic acid [periplasm] + hydron [periplasm] => N-Acetyl-D-glucosamine(anhydrous)N-Acetylmuramic acid [cytosol] + hydron [cytosol] | several | - | EKAEDLHP_00514 | -
Coprogen unloaded secretion | Coprogen unloaded (no Fe(III)) [cytosol] + hydron [periplasm] => Coprogen unloaded (no Fe(III)) [periplasm] + hydron [cytosol] | several | - | - | -
Coprogen unloaded secretion (extracellular) | Coprogen unloaded (no Fe(III)) [periplasm] + hydron [periplasm] => Coprogen unloaded (no Fe(III)) [extracellular space] + hydron [cytosol] | several | - | - | -
Ferrichrome transport via ton system (extracellular) | Ferrichrome [extracellular space] + hydron [periplasm] => Ferrichrome [periplasm] + hydron [cytosol] | several | - | EKAEDLHP_04180 and EKAEDLHP_02412 and EKAEDLHP_02411 and EKAEDLHP_00844 | -
Ferrichrome transport via ABC system (periplasm) | ATP(4-) [cytosol] + Ferrichrome [periplasm] + H2O [cytosol] => ADP(3-) [cytosol] + Ferrichrome [cytosol] + hydron [cytosol] + phosphate [cytosol] | several | - | EKAEDLHP_00841 and EKAEDLHP_00842 and EKAEDLHP_00843 | -
Aerobactin transport via ton system (extracellular) | Aerobactin [extracellular space] + hydron [periplasm] => Aerobactin [periplasm] + hydron [cytosol] | several | - | - | -
Aerobactin transport via ABC system (periplasm) | Aerobactin [periplasm] + ATP(4-) [cytosol] + H2O [cytosol] => ADP(3-) [cytosol] + Aerobactin [cytosol] + hydron [cytosol] + phosphate [cytosol] | several | - | EKAEDLHP_00843 and EKAEDLHP_00841 and EKAEDLHP_00842 | -
Fe(III)hydroxamine transport via ton system (extracellular) | Fe(III)hydroxamate [extracellular space] + hydron [periplasm] => Fe(III)hydroxamate [periplasm] + hydron [cytosol] | several | - | EKAEDLHP_04180 and EKAEDLHP_02412 and EKAEDLHP_02411 and EKAEDLHP_00844 | -
Ferric-dicitrate transport via ABC system (periplasm) | ATP(4-) [cytosol] + Fe(III)hydroxamate [periplasm] + H2O [cytosol] => ADP(3-) [cytosol] + Fe(III)hydroxamate [cytosol] + hydron [cytosol] + phosphate [cytosol] | several | - | EKAEDLHP_00843 and EKAEDLHP_00842 and EKAEDLHP_00841 | -
Fe(III)hydroxamate unloaded secretion | Fe(III)hydoxamate, unloaded [cytosol] + hydron [periplasm] => Fe(III)hydoxamate, unloaded [periplasm] + hydron [cytosol] | several | - | - | -
Ferric 2,3-dihydroxybenzoylserine transport via ton system (extracellular) | Ferric 2,3-dihydroxybenzoylserine [extracellular space] + hydron [periplasm] => Ferric 2,3-dihydroxybenzoylserine [periplasm] + hydron [cytosol] | several | - | (EKAEDLHP_04180 and EKAEDLHP_02412 and EKAEDLHP_02411 and EKAEDLHP_00111) or (EKAEDLHP_04180 and EKAEDLHP_02412 and EKAEDLHP_02411 and EKAEDLHP_03251) | -
Ferroxamine transport via ton system (extracellular) | Generic ferrioxamine-Fe-III [extracellular space] + hydron [periplasm] => Generic ferrioxamine-Fe-III [periplasm] + hydron [cytosol] | several | - | EKAEDLHP_00844 and EKAEDLHP_04180 and EKAEDLHP_02412 and EKAEDLHP_02411 | -
Ferroxamine transport via ABC system (periplasm) | ATP(4-) [cytosol] + Generic ferrioxamine-Fe-III [periplasm] + H2O [cytosol] => ADP(3-) [cytosol] + Generic ferrioxamine-Fe-III [cytosol] + hydron [cytosol] + phosphate [cytosol] | several | - | EKAEDLHP_00842 and EKAEDLHP_00841 and EKAEDLHP_00843 | -
2,3-diaminopropionate transport in via proton symport | 2,3-diaminopropionate [periplasm] + hydron [periplasm] => 2,3-diaminopropionate [cytosol] + hydron [cytosol] | several | - | - | -
Fusidic acid transport via TolC system | Fusidic acid [periplasm] + hydron [periplasm] => Fusidic acid [extracellular space] + hydron [cytosol] | several | - | (EKAEDLHP_00485 and EKAEDLHP_02376 and EKAEDLHP_00486) or (EKAEDLHP_00485 and EKAEDLHP_02376 and EKAEDLHP_02954) | -
Fusidic acid transport via diffusion (extracellular to periplasm) | Fusidic acid [extracellular space] <=> Fusidic acid [periplasm] | several | - | EKAEDLHP_03191 or EKAEDLHP_04482 or EKAEDLHP_04081 or EKAEDLHP_00723 | -
Indole transport via proton symport, irreversible (periplasm) | hydron [periplasm] + 3H-indole [periplasm] => hydron [cytosol] + 3H-indole [cytosol] | several | - | EKAEDLHP_02248 | -
1-O-methyl-Beta-D-glucuronate transport via proton symport (periplasm) | hydron [periplasm] + 1-O-methyl-Beta-D-glucuronate [periplasm] => hydron [cytosol] + 1-O-methyl-Beta-D-glucuronate [cytosol] | several | - | EKAEDLHP_03799 | -
Ferric-dicitrate transport via ton system (extracellular) | Fe(III)dicitrate [extracellular space] + hydron [periplasm] => Fe(III)dicitrate [periplasm] + hydron [cytosol] | several | - | GAP | -
Iron transport from ferric-dicitrate via ABC system (periplasm) | ATP(4-) [cytosol] + Fe(III)dicitrate [periplasm] + H2O [cytosol] => ADP(3-) [cytosol] + 2 citrate(3-) [cytosol] + iron(3+) [cytosol] + hydron [cytosol] + phosphate [cytosol] | several | - | GAP | -
Nitrate reductase (Menaquinol-8) (periplasm) | menaquinol-8 [cytosol] + nitrate [periplasm] => H2O [periplasm] + menaquinone-8 [cytosol] + nitrite [periplasm] | several | - | EKAEDLHP_03201 and EKAEDLHP_03204 and EKAEDLHP_03205 | -
L-ascorbate transport via PEP:Pyr PTS (periplasm) | L-ascorbic acid [periplasm] + phosphonatoenolpyruvate [cytosol] => L-ascorbate-6-phosphate [cytosol] + pyruvate [cytosol] | several | - | EKAEDLHP_01181 and EKAEDLHP_01183 and EKAEDLHP_03016 and EKAEDLHP_03015 and EKAEDLHP_01182 | -
Maltotriose transport via diffusion (extracellular to periplasm) irreversible | Maltotriose [extracellular space] => Maltotriose [periplasm] | several | - | EKAEDLHP_01342 | -
Maltotriose transport via ABC system (periplasm) | ATP(4-) [cytosol] + H2O [cytosol] + Maltotriose [periplasm] => ADP(3-) [cytosol] + hydron [cytosol] + Maltotriose [cytosol] + phosphate [cytosol] | several | - | EKAEDLHP_01345 and EKAEDLHP_01343 and EKAEDLHP_01346 and EKAEDLHP_01347 | -
MaltotetraoseMaltotriose transport via diffusion (extracellular to periplasm) irreversible | Maltotetraose [extracellular space] => Maltotetraose [periplasm] | several | - | EKAEDLHP_01342 | -
Maltotetraose transport via ABC system (periplasm) | ATP(4-) [cytosol] + H2O [cytosol] + Maltotetraose [periplasm] => ADP(3-) [cytosol] + hydron [cytosol] + Maltotetraose [cytosol] + phosphate [cytosol] | several | - | EKAEDLHP_01346 and EKAEDLHP_01347 and EKAEDLHP_01345 and EKAEDLHP_01343 | -
MaltopentaoseMaltotriose transport via diffusion (extracellular to periplasm) irreversible | Maltopentaose [extracellular space] => Maltopentaose [periplasm] | several | - | EKAEDLHP_01342 | -
Maltopentaose transport via ABC system (periplasm) | ATP(4-) [cytosol] + H2O [cytosol] + Maltopentaose [periplasm] => ADP(3-) [cytosol] + hydron [cytosol] + Maltopentaose [cytosol] + phosphate [cytosol] | several | - | EKAEDLHP_01343 and EKAEDLHP_01347 and EKAEDLHP_01346 and EKAEDLHP_01345 | -
Thiosulfate transport via diffusion (extracellular to periplasm) | Thiosulfate [extracellular space] <=> Thiosulfate [periplasm] | several | - | EKAEDLHP_00723 or EKAEDLHP_04482 or EKAEDLHP_04081 or EKAEDLHP_03191 | -
Thiosulfate transport via ABC system (periplasm) | ATP(4-) [cytosol] + H2O [cytosol] + Thiosulfate [periplasm] => ADP(3-) [cytosol] + hydron [cytosol] + phosphate [cytosol] + Thiosulfate [cytosol] | several | - | (EKAEDLHP_03009 and EKAEDLHP_03010 and EKAEDLHP_03008 and EKAEDLHP_01471) or (EKAEDLHP_03010 and EKAEDLHP_03007 and EKAEDLHP_03008 and EKAEDLHP_03009) | -
Lipid (cold) A transport via ABC system (periplasm) | ATP(4-) [cytosol] + H2O [cytosol] + Cold adapted KDO(2)-lipid (A) [cytosol] => ADP(3-) [cytosol] + hydron [cytosol] + Cold adapted KDO(2)-lipid (A) [periplasm] + phosphate [cytosol] | several | - | EKAEDLHP_04497 | -
Cold lipid A transport via ABC system (periplasm to extracellular) | ATP(4-) [cytosol] + H2O [cytosol] + Cold adapted KDO(2)-lipid (A) [periplasm] => ADP(3-) [cytosol] + hydron [cytosol] + Cold adapted KDO(2)-lipid (A) [extracellular space] + phosphate [cytosol] | several | - | EKAEDLHP_01110 and EKAEDLHP_01111 and EKAEDLHP_02210 and EKAEDLHP_02208 and EKAEDLHP_02209 and EKAEDLHP_00936 and EKAEDLHP_00272 | -
D-methionine transport via diffusion (extracellular to periplasm) | D-Methionine [extracellular space] <=> D-Methionine [periplasm] | several | - | EKAEDLHP_00723 or EKAEDLHP_04482 or EKAEDLHP_04081 or EKAEDLHP_03191 | -
D-methionine transport via ABC system (periplasm) | ATP(4-) [cytosol] + H2O [cytosol] + D-Methionine [periplasm] => ADP(3-) [cytosol] + hydron [cytosol] + D-Methionine [cytosol] + phosphate [cytosol] | several | - | EKAEDLHP_00795 and EKAEDLHP_00794 and EKAEDLHP_00796 | -
1,4-alpha-D-glucan transport via diffusion (extracellular to periplasm) irreversible | 1,4-alpha-D-glucan [extracellular space] => 1,4-alpha-D-glucan [periplasm] | several | - | EKAEDLHP_01342 | -
1,4-alpha-D-glucan transport via ABC system (periplasm) | 1,4-alpha-D-glucan [periplasm] + ATP(4-) [cytosol] + H2O [cytosol] => 1,4-alpha-D-glucan [cytosol] + ADP(3-) [cytosol] + hydron [cytosol] + phosphate [cytosol] | several | - | EKAEDLHP_01347 and EKAEDLHP_01345 and EKAEDLHP_01343 and EKAEDLHP_01346 | -
LalaDgluMdapDala (pentapeptide) transport via diffusion (extracellular to periplasm) | L-alanine-D-glutamate-meso-2,6-diaminoheptanedioate-D-alanine [extracellular space] <=> L-alanine-D-glutamate-meso-2,6-diaminoheptanedioate-D-alanine [periplasm] | several | - | EKAEDLHP_00723 or EKAEDLHP_04482 or EKAEDLHP_04081 or EKAEDLHP_03191 | -
Tetrapeptide (LalaDgluMdapDala) transport via ABC system (periplasm) | L-alanine-D-glutamate-meso-2,6-diaminoheptanedioate-D-alanine [periplasm] + ATP(4-) [cytosol] + H2O [cytosol] => L-alanine-D-glutamate-meso-2,6-diaminoheptanedioate-D-alanine [cytosol] + ADP(3-) [cytosol] + hydron [cytosol] + phosphate [cytosol] | several | - | (EKAEDLHP_04189 and EKAEDLHP_04185 and EKAEDLHP_04188 and EKAEDLHP_04187 and EKAEDLHP_04186) or (EKAEDLHP_03228 and EKAEDLHP_03225 and EKAEDLHP_03227 and EKAEDLHP_03226) | -
LalaDgluMdap (tripeptide) transport via diffusion (extracellular to periplasm) | L-alanine-D-glutamate-meso-2,6-diaminoheptanedioate [extracellular space] <=> L-alanine-D-glutamate-meso-2,6-diaminoheptanedioate [periplasm] | several | - | EKAEDLHP_00723 or EKAEDLHP_04482 or EKAEDLHP_04081 or EKAEDLHP_03191 | -
Tripeptide (LalaDgluMdap) transport via ABC system (periplasm) | L-alanine-D-glutamate-meso-2,6-diaminoheptanedioate [periplasm] + ATP(4-) [cytosol] + H2O [cytosol] => L-alanine-D-glutamate-meso-2,6-diaminoheptanedioate [cytosol] + ADP(3-) [cytosol] + hydron [cytosol] + phosphate [cytosol] | several | - | (EKAEDLHP_04187 and EKAEDLHP_04185 and EKAEDLHP_04188 and EKAEDLHP_04098 and EKAEDLHP_04186) or (EKAEDLHP_03228 and EKAEDLHP_03225 and EKAEDLHP_03227 and EKAEDLHP_03226) or (EKAEDLHP_04187 and EKAEDLHP_04185 and EKAEDLHP_04186 and EKAEDLHP_04188 and EKAEDLHP_04189) | -
GlcNAc-anhMurNAc transport via diffusion (extracellular to periplasm) | N-Acetyl-D-glucosamine(anhydrous)N-Acetylmuramic acid [extracellular space] <=> N-Acetyl-D-glucosamine(anhydrous)N-Acetylmuramic acid [periplasm] | several | - | EKAEDLHP_00723 or EKAEDLHP_04482 or EKAEDLHP_04081 or EKAEDLHP_03191 | -
Transport (cytoplasm to periplasm) | Undecaprenyl phosphate-4-amino-4-deoxy-L-arabinose [cytosol] => Undecaprenyl phosphate-4-amino-4-deoxy-L-arabinose [periplasm] | several | - | EKAEDLHP_03156 and EKAEDLHP_03157 | -
2-Acyl-sn-glycero-3-phosphoethanolamine (n-C12:0) transporter via facilitated diffusion (periplasm) | 2-Acyl-sn-glycero-3-phosphoethanolamine (n-C12:0) [periplasm] => 2-Acyl-sn-glycero-3-phosphoethanolamine (n-C12:0) [cytosol] | several | - | EKAEDLHP_02611 | -
2-Acyl-sn-glycero-3-phosphatidate (n-C12:0) transporter via facilitated diffusion (periplasm) | 2-dodecanoyl-sn-glycerol 3-phosphate [periplasm] => 2-dodecanoyl-sn-glycerol 3-phosphate [cytosol] | several | - | EKAEDLHP_02611 | -
2-Acyl-sn-glycero-3-phosphoglycerol (n-C18:0) transporter via facilitated diffusion (periplasm) | 2-Acyl-sn-glycero-3-phosphoglycerol (n-C18:0) [periplasm] => 2-Acyl-sn-glycero-3-phosphoglycerol (n-C18:0) [cytosol] | several | - | EKAEDLHP_02611 | -
2-Acyl-sn-glycero-3-phosphoglycerol (n-C14:1) transporter via facilitated diffusion (periplasm) | 2-Acyl-sn-glycero-3-phosphoglycerol (n-C14:1) [periplasm] => 2-Acyl-sn-glycero-3-phosphoglycerol (n-C14:1) [cytosol] | several | - | EKAEDLHP_02611 | -
2-Acyl-sn-glycero-3-phosphoglycerol (n-C16:1) transporter via facilitated diffusion (periplasm) | 2-Acyl-sn-glycero-3-phosphoglycerol (n-C16:1) [periplasm] => 2-Acyl-sn-glycero-3-phosphoglycerol (n-C16:1) [cytosol] | several | - | EKAEDLHP_02611 | -
2-Acyl-sn-glycero-3-phosphoglycerol (n-C18:1) transporter via facilitated diffusion (periplasm) | 2-Acyl-sn-glycero-3-phosphoglycerol (n-C18:1) [periplasm] => 2-Acyl-sn-glycero-3-phosphoglycerol (n-C18:1) [cytosol] | several | - | EKAEDLHP_02611 | -
Phosphatidylglycerol transport via ABC system (n-C16:1, periplasm) | ATP(4-) [cytosol] + H2O [cytosol] + Phosphatidylglycerol (dihexadec-9-enoyl, n-C16:1) [cytosol] => ADP(3-) [cytosol] + hydron [cytosol] + Phosphatidylglycerol (dihexadec-9-enoyl, n-C16:1) [periplasm] + phosphate [cytosol] | several | - | EKAEDLHP_04497 | -
Phosphatidylglycerophosphate transport via ABC system (n-C12:0, periplasm) | ATP(4-) [cytosol] + H2O [cytosol] + Phosphatidylglycerophosphate (didodecanoyl, n-C12:0) [cytosol] => ADP(3-) [cytosol] + hydron [cytosol] + Phosphatidylglycerophosphate (didodecanoyl, n-C12:0) [periplasm] + phosphate [cytosol] | several | - | EKAEDLHP_04497 | -
Phosphatidylglycerophosphate transport via ABC system (n-C16:1, periplasm) | ATP(4-) [cytosol] + H2O [cytosol] + Phosphatidylglycerophosphate (dihexadec-9-enoyl, n-C16:1) [cytosol] => ADP(3-) [cytosol] + hydron [cytosol] + Phosphatidylglycerophosphate (dihexadec-9-enoyl, n-C16:1) [periplasm] + phosphate [cytosol] | several | - | EKAEDLHP_04497 | -
Phosphatidylglycerophosphate transport via ABC system (n-C18:1, periplasm) | ATP(4-) [cytosol] + H2O [cytosol] + Phosphatidylglycerophosphate (dioctadec-11-enoyl, n-C18:1) [cytosol] => ADP(3-) [cytosol] + hydron [cytosol] + Phosphatidylglycerophosphate (dioctadec-11-enoyl, n-C18:1) [periplasm] + phosphate [cytosol] | several | - | EKAEDLHP_04497 | -
Phosphatidate transport via ABC system (n-C12:0, periplasm) | ATP(4-) [cytosol] + H2O [cytosol] + 1,2-didodecanoyl-sn-glycerol 3-phosphate [cytosol] => ADP(3-) [cytosol] + hydron [cytosol] + 1,2-didodecanoyl-sn-glycerol 3-phosphate [periplasm] + phosphate [cytosol] | several | - | EKAEDLHP_04497 | -
Phosphatidate transport via ABC system (n-C18:1, periplasm) | ATP(4-) [cytosol] + H2O [cytosol] + 1,2-dioctadec-11-enoyl-sn-glycerol 3-phosphate [cytosol] => ADP(3-) [cytosol] + hydron [cytosol] + 1,2-dioctadec-11-enoyl-sn-glycerol 3-phosphate [periplasm] + phosphate [cytosol] | several | - | EKAEDLHP_04497 | -
2-Acyl-sn-glycero-3-phosphoglycerol (n-C14:0) transporter via facilitated diffusion (periplasm) | 2-Acyl-sn-glycero-3-phosphoglycerol (n-C14:0) [periplasm] => 2-Acyl-sn-glycero-3-phosphoglycerol (n-C14:0) [cytosol] | several | - | EKAEDLHP_02611 | -
2-Acyl-sn-glycero-3-phosphoglycerol (n-C16:0) transporter via facilitated diffusion (periplasm) | 2-Acyl-sn-glycero-3-phosphoglycerol (n-C16:0) [periplasm] => 2-Acyl-sn-glycero-3-phosphoglycerol (n-C16:0) [cytosol] | several | - | EKAEDLHP_02611 | -
Phosphatidylglycerol transport via ABC system (n-C16:0, periplasm) | ATP(4-) [cytosol] + H2O [cytosol] + Phosphatidylglycerol (dihexadecanoyl, n-C16:0) [cytosol] => ADP(3-) [cytosol] + hydron [cytosol] + Phosphatidylglycerol (dihexadecanoyl, n-C16:0) [periplasm] + phosphate [cytosol] | several | - | EKAEDLHP_04497 | -
Phosphatidylglycerophosphate transport via ABC system (n-C14:0, periplasm) | ATP(4-) [cytosol] + H2O [cytosol] + Phosphatidylglycerophosphate (ditetradecanoyl, n-C14:0) [cytosol] => ADP(3-) [cytosol] + hydron [cytosol] + Phosphatidylglycerophosphate (ditetradecanoyl, n-C14:0) [periplasm] + phosphate [cytosol] | several | - | EKAEDLHP_04497 | -
Maltohexaose transport via diffusion (extracellular to periplasm) irreversible | Maltohexaose [extracellular space] => Maltohexaose [periplasm] | several | - | EKAEDLHP_01342 | -
Maltohexaose transport via ABC system (periplasm) | ATP(4-) [cytosol] + H2O [cytosol] + Maltohexaose [periplasm] => ADP(3-) [cytosol] + hydron [cytosol] + Maltohexaose [cytosol] + phosphate [cytosol] | several | - | EKAEDLHP_01345 and EKAEDLHP_01347 and EKAEDLHP_01346 and EKAEDLHP_01343 | -
2,3-diaminopropionate transport via diffusion | 2,3-diaminopropionate [extracellular space] <=> 2,3-diaminopropionate [periplasm] | several | - | EKAEDLHP_00723 or EKAEDLHP_04482 or EKAEDLHP_04081 or EKAEDLHP_03191 | -
Murein polymerizing transglycosylase | 2 undecaprenyldiphospho-N-acetyl-(N-acetylglucosaminyl)muramoyl-L-alanyl-D-gamma-glutamyl-meso-2,6-diaminopimeloyl-D-alanyl-D-alanine(4-) [cytosol] => 2 hydron [cytosol] + Two linked disacharide pentapeptide murein units (uncrosslinked, middle of chain) [periplasm] + 2 ditrans,polycis-undecaprenyl diphosphate(3-) [cytosol] | several | - | (EKAEDLHP_04344 and EKAEDLHP_00904 and EKAEDLHP_02201) or (EKAEDLHP_02034 and EKAEDLHP_04344 and EKAEDLHP_00904) or (EKAEDLHP_02898 and EKAEDLHP_04344 and EKAEDLHP_00904) or (EKAEDLHP_00845 and EKAEDLHP_04344 and EKAEDLHP_00904) | -
Murein polymerizing transglycosylase 2 (three linked units) | Two linked disacharide pentapeptide murein units (uncrosslinked, middle of chain) [periplasm] + undecaprenyldiphospho-N-acetyl-(N-acetylglucosaminyl)muramoyl-L-alanyl-D-gamma-glutamyl-meso-2,6-diaminopimeloyl-D-alanyl-D-alanine(4-) [cytosol] => hydron [cytosol] + Three linked disacharide pentapeptide murein units (uncrosslinked, middle of chain) [periplasm] + ditrans,polycis-undecaprenyl diphosphate(3-) [cytosol] | several | - | (EKAEDLHP_00845 and EKAEDLHP_04344 and EKAEDLHP_00904) or (EKAEDLHP_04344 and EKAEDLHP_00904 and EKAEDLHP_02201) or (EKAEDLHP_02034 and EKAEDLHP_04344 and EKAEDLHP_00904) or (EKAEDLHP_02898 and EKAEDLHP_04344 and EKAEDLHP_00904) | -
glucose transport via diffusion (extracellular to periplasm) | D-glucopyranose [extracellular space] <=> D-glucopyranose [periplasm] | several | - | EKAEDLHP_00723 or EKAEDLHP_04482 or EKAEDLHP_04081 or EKAEDLHP_03191 | -
Core oligosaccharide lipid A transport via ABC system (periplasm) | ATP(4-) [cytosol] + Core oligosaccharide lipid A [cytosol] + H2O [cytosol] => ADP(3-) [cytosol] + Core oligosaccharide lipid A [periplasm] + hydron [cytosol] + phosphate [cytosol] | several | - | EKAEDLHP_04497 | -
Core oligosaccharide lipid A transport via ABC system (periplasm to extracellular) | ATP(4-) [cytosol] + Core oligosaccharide lipid A [periplasm] + H2O [cytosol] => ADP(3-) [cytosol] + Core oligosaccharide lipid A [extracellular space] + hydron [cytosol] + phosphate [cytosol] | several | - | EKAEDLHP_00272 and EKAEDLHP_02209 and EKAEDLHP_01110 and EKAEDLHP_02208 and EKAEDLHP_02210 and EKAEDLHP_00936 and EKAEDLHP_01111 | -
Phosphatidylethanolamine transport via ABC system (n-C14:1, periplasm) | ATP(4-) [cytosol] + H2O [cytosol] + Phosphatidylethanolamine (ditetradec-7-enoyl, n-C14:1) [cytosol] => ADP(3-) [cytosol] + hydron [cytosol] + Phosphatidylethanolamine (ditetradec-7-enoyl, n-C14:1) [periplasm] + phosphate [cytosol] | several | - | EKAEDLHP_04497 | -
Phosphatidylethanolamine transport via ABC system (n-C16:1, periplasm) | ATP(4-) [cytosol] + H2O [cytosol] + Phosphatidylethanolamine (dihexadec-9enoyl, n-C16:1) [cytosol] => ADP(3-) [cytosol] + hydron [cytosol] + Phosphatidylethanolamine (dihexadec-9enoyl, n-C16:1) [periplasm] + phosphate [cytosol] | several | - | EKAEDLHP_04497 | -
Phosphatidylglycerol transport via ABC system (n-C14:0, periplasm) | ATP(4-) [cytosol] + H2O [cytosol] + Phosphatidylglycerol (ditetradecanoyl, n-C14:0) [cytosol] => ADP(3-) [cytosol] + hydron [cytosol] + Phosphatidylglycerol (ditetradecanoyl, n-C14:0) [periplasm] + phosphate [cytosol] | several | - | EKAEDLHP_04497 | -
Phosphatidylglycerol transport via ABC system (n-C14:1, periplasm) | ATP(4-) [cytosol] + H2O [cytosol] + Phosphatidylglycerol (ditetradec-7-enoyl, n-C14:1) [cytosol] => ADP(3-) [cytosol] + hydron [cytosol] + Phosphatidylglycerol (ditetradec-7-enoyl, n-C14:1) [periplasm] + phosphate [cytosol] | several | - | EKAEDLHP_04497 | -
Phosphatidylglycerol transport via ABC system (n-C18:0, periplasm) | ATP(4-) [cytosol] + H2O [cytosol] + Phosphatidylglycerol (dioctadecanoyl, n-C18:0) [cytosol] => ADP(3-) [cytosol] + hydron [cytosol] + Phosphatidylglycerol (dioctadecanoyl, n-C18:0) [periplasm] + phosphate [cytosol] | several | - | EKAEDLHP_04497 | -
Phosphatidylglycerol transport via ABC system (n-C18:1, periplasm) | ATP(4-) [cytosol] + H2O [cytosol] + Phosphatidylglycerol (dioctadec-11-enoyl, n-C18:1) [cytosol] => ADP(3-) [cytosol] + hydron [cytosol] + Phosphatidylglycerol (dioctadec-11-enoyl, n-C18:1) [periplasm] + phosphate [cytosol] | several | - | EKAEDLHP_04497 | -
Phosphatidylglycerophosphate transport via ABC system (n-C14:1, periplasm) | ATP(4-) [cytosol] + H2O [cytosol] + Phosphatidylglycerophosphate (ditetradec-7-enoyl, n-C14:1) [cytosol] => ADP(3-) [cytosol] + hydron [cytosol] + Phosphatidylglycerophosphate (ditetradec-7-enoyl, n-C14:1) [periplasm] + phosphate [cytosol] | several | - | EKAEDLHP_04497 | -
Phosphatidylglycerophosphate transport via ABC system (n-C16:0, periplasm) | ATP(4-) [cytosol] + H2O [cytosol] + Phosphatidylglycerophosphate (dihexadecanoyl, n-C16:0) [cytosol] => ADP(3-) [cytosol] + hydron [cytosol] + Phosphatidylglycerophosphate (dihexadecanoyl, n-C16:0) [periplasm] + phosphate [cytosol] | several | - | EKAEDLHP_04497 | -
Phosphatidylglycerophosphate transport via ABC system (n-C18:0, periplasm) | ATP(4-) [cytosol] + H2O [cytosol] + Phosphatidylglycerophosphate (dioctadecanoyl, n-C18:0) [cytosol] => ADP(3-) [cytosol] + hydron [cytosol] + Phosphatidylglycerophosphate (dioctadecanoyl, n-C18:0) [periplasm] + phosphate [cytosol] | several | - | EKAEDLHP_04497 | -
Phosphatidylglycerol transport via ABC system (n-C12:0, periplasm) | ATP(4-) [cytosol] + H2O [cytosol] + Phosphatidylglycerol (didodecanoyl, n-C12:0) [cytosol] => ADP(3-) [cytosol] + hydron [cytosol] + Phosphatidylglycerol (didodecanoyl, n-C12:0) [periplasm] + phosphate [cytosol] | several | - | EKAEDLHP_04497 | -
Phosphatidylethanolamine transport via ABC system (n-C14:0, periplasm) | ATP(4-) [cytosol] + H2O [cytosol] + Phosphatidylethanolamine (ditetradecanoyl, n-C14:0) [cytosol] => ADP(3-) [cytosol] + hydron [cytosol] + Phosphatidylethanolamine (ditetradecanoyl, n-C14:0) [periplasm] + phosphate [cytosol] | several | - | EKAEDLHP_04497 | -
2-Acyl-sn-glycero-3-phosphoethanolamine (n-C14:1) transporter via facilitated diffusion (periplasm) | 2-Acyl-sn-glycero-3-phosphoethanolamine (n-C14:1) [periplasm] => 2-Acyl-sn-glycero-3-phosphoethanolamine (n-C14:1) [cytosol] | several | - | EKAEDLHP_02611 | -
2-Acyl-sn-glycero-3-phosphoethanolamine (n-C16:1) transporter via facilitated diffusion (periplasm) | 2-Acyl-sn-glycero-3-phosphoethanolamine (n-C16:1) [periplasm] => 2-Acyl-sn-glycero-3-phosphoethanolamine (n-C16:1) [cytosol] | several | - | EKAEDLHP_02611 | -
2-Acyl-sn-glycero-3-phosphatidate (n-C16:1) transporter via facilitated diffusion (periplasm) | 2-hexadec-9-enoyl-sn-glycerol 3-phosphate [periplasm] => 2-hexadec-9-enoyl-sn-glycerol 3-phosphate [cytosol] | several | - | EKAEDLHP_02611 | -
2-Acyl-sn-glycero-3-phosphatidate (n-C18:1) transporter via facilitated diffusion (periplasm) | 2-octadec-11-enoyl-sn-glycerol 3-phosphate [periplasm] => 2-octadec-11-enoyl-sn-glycerol 3-phosphate [cytosol] | several | - | EKAEDLHP_02611 | -
2-Acyl-sn-glycero-3-phosphoglycerol (n-C12:0) transporter via facilitated diffusion (periplasm) | 2-Acyl-sn-glycero-3-phosphoglycerol (n-C12:0) [periplasm] => 2-Acyl-sn-glycero-3-phosphoglycerol (n-C12:0) [cytosol] | several | - | EKAEDLHP_02611 | -
Phosphatidate transport via ABC system (n-C14:1, periplasm) | ATP(4-) [cytosol] + H2O [cytosol] + 1,2-ditetradec-7-enoyl-sn-glycerol 3-phosphate [cytosol] => ADP(3-) [cytosol] + hydron [cytosol] + 1,2-ditetradec-7-enoyl-sn-glycerol 3-phosphate [periplasm] + phosphate [cytosol] | several | - | EKAEDLHP_04497 | -
Phosphatidate transport via ABC system (n-C16:1, periplasm) | ATP(4-) [cytosol] + H2O [cytosol] + 1,2-dihexadec-9-enoyl-sn-glycerol 3-phosphate [cytosol] => ADP(3-) [cytosol] + hydron [cytosol] + 1,2-dihexadec-9-enoyl-sn-glycerol 3-phosphate [periplasm] + phosphate [cytosol] | several | - | EKAEDLHP_04497 | -
Phosphatidate transport via ABC system (n-C18:0, periplasm) | ATP(4-) [cytosol] + H2O [cytosol] + 1,2-dioctadecanoyl-sn-glycerol 3-phosphate [cytosol] => ADP(3-) [cytosol] + hydron [cytosol] + 1,2-dioctadecanoyl-sn-glycerol 3-phosphate [periplasm] + phosphate [cytosol] | several | - | EKAEDLHP_04497 | -
Phosphatidylethanolamine transport via ABC system (n-C12:0, periplasm) | ATP(4-) [cytosol] + H2O [cytosol] + Phosphatidylethanolamine (didodecanoyl, n-C12:0) [cytosol] => ADP(3-) [cytosol] + hydron [cytosol] + Phosphatidylethanolamine (didodecanoyl, n-C12:0) [periplasm] + phosphate [cytosol] | several | - | EKAEDLHP_04497 | -
DsbA protein reoxidation reaction (aerobic) | Periplasmic protein disulfide isomerase I (reduced) [periplasm] + ubiquinone-8 [cytosol] => Periplasmic protein disulfide isomerase I (oxidized) [periplasm] + ubiquinol-8 [cytosol] | several | - | EKAEDLHP_04250 and EKAEDLHP_01537 | -
Thiol:disulfide reductase (DsbC) | Protein disulfide isomerase II (oxidized) [periplasm] + Fused thiol:disulfide interchange protein (reduced) [cytosol] => Protein disulfide isomerase II (reduced) [periplasm] + Fused thiol:disulfide interchange protein (oxidized) [cytosol] | several | - | EKAEDLHP_02542 and EKAEDLHP_01241 | -
2-Acyl-sn-glycero-3-phosphoethanolamine (n-C18:1) transporter via facilitated diffusion (periplasm) | 2-Acyl-sn-glycero-3-phosphoethanolamine (n-C18:1) [periplasm] => 2-Acyl-sn-glycero-3-phosphoethanolamine (n-C18:1) [cytosol] | several | - | EKAEDLHP_02611 | -
2-Acyl-sn-glycero-3-phosphatidate (n-C14:0) transporter via facilitated diffusion (periplasm) | 2-tetradecanoyl-sn-glycerol 3-phosphate [periplasm] => 2-tetradecanoyl-sn-glycerol 3-phosphate [cytosol] | several | - | EKAEDLHP_02611 | -
2-Acyl-sn-glycero-3-phosphatidate (n-C16:0) transporter via facilitated diffusion (periplasm) | 2-hexadecanoyl-sn-glycerol 3-phosphate [periplasm] => 2-hexadecanoyl-sn-glycerol 3-phosphate [cytosol] | several | - | EKAEDLHP_02611 | -
2-Acyl-sn-glycero-3-phosphatidate (n-C18:0) transporter via facilitated diffusion (periplasm) | 2-octadecanoyl-sn-glycerol 3-phosphate [periplasm] => 2-octadecanoyl-sn-glycerol 3-phosphate [cytosol] | several | - | EKAEDLHP_02611 | -
2-Acyl-sn-glycero-3-phosphatidate (n-C14:1) transporter via facilitated diffusion (periplasm) | 2-tetradec-7-enoyl-sn-glycerol 3-phosphate [periplasm] => 2-tetradec-7-enoyl-sn-glycerol 3-phosphate [cytosol] | several | - | EKAEDLHP_02611 | -
Phosphatidylethanolamine transport via ABC system (n-C18:1, periplasm) | ATP(4-) [cytosol] + H2O [cytosol] + Phosphatidylethanolamine (dioctadec-11-enoyl, n-C18:1) [cytosol] => ADP(3-) [cytosol] + hydron [cytosol] + Phosphatidylethanolamine (dioctadec-11-enoyl, n-C18:1) [periplasm] + phosphate [cytosol] | several | - | EKAEDLHP_04497 | -
Thiol:disulfide reductase (DsbG) | Fused thiol:disulfide interchange protein (reduced) [cytosol] + Periplasmic disulfide isomerase/thiol-disulphide oxidase (oxidized) [periplasm] => Fused thiol:disulfide interchange protein (oxidized) [cytosol] + Periplasmic disulfide isomerase/thiol-disulphide oxidase (reduced) [periplasm] | several | - | EKAEDLHP_00308 and EKAEDLHP_01241 | -
Arabinose modified core oligosaccharide lipid A transport via ABC system (periplasm to extracellular) | 4-Amino-4-deoxy-L-arabinose modified core oligosaccharide lipid A [periplasm] + ATP(4-) [cytosol] + H2O [cytosol] => 4-Amino-4-deoxy-L-arabinose modified core oligosaccharide lipid A [extracellular space] + ADP(3-) [cytosol] + hydron [cytosol] + phosphate [cytosol] | several | - | EKAEDLHP_01110 and EKAEDLHP_01111 and EKAEDLHP_02210 and EKAEDLHP_02208 and EKAEDLHP_02209 and EKAEDLHP_00936 and EKAEDLHP_00272 | -
Enterobacterial common antigen (x4) core oligosaccharide lipid A transport via ABC system (periplasm to extracellular) | ATP(4-) [cytosol] + (enterobacterial common antigen)x4 core oligosaccharide lipid A [periplasm] + H2O [cytosol] => ADP(3-) [cytosol] + (enterobacterial common antigen)x4 core oligosaccharide lipid A [extracellular space] + hydron [cytosol] + phosphate [cytosol] | several | - | EKAEDLHP_01110 and EKAEDLHP_01111 and EKAEDLHP_02210 and EKAEDLHP_02208 and EKAEDLHP_02209 and EKAEDLHP_00936 and EKAEDLHP_00272 | -
Core oligosaccharide lipid A diphosphate transport via ABC system (periplasm to extracellular) | ATP(4-) [cytosol] + Core oligosaccharide lipid A diphosphate [periplasm] + H2O [cytosol] => ADP(3-) [cytosol] + Core oligosaccharide lipid A diphosphate [extracellular space] + hydron [cytosol] + phosphate [cytosol] | several | - | EKAEDLHP_01110 and EKAEDLHP_01111 and EKAEDLHP_02210 and EKAEDLHP_02208 and EKAEDLHP_02209 and EKAEDLHP_00936 and EKAEDLHP_00272 | -
23dhbsz3 Fe III transport via ABC system periplasm | ATP(4-) [cytosol] + 2-3-dihydroxybenzoylserine trimer-Fe-III [periplasm] + H2O [cytosol] => ADP(3-) [cytosol] + 2-3-dihydroxybenzoylserine trimer-Fe-III [cytosol] + hydron [cytosol] + phosphate [cytosol] | several | - | EKAEDLHP_00325 and EKAEDLHP_00324 and EKAEDLHP_00323 and EKAEDLHP_00321 | -
FAD transporter, periplasm | FAD [cytosol] => FAD [periplasm] | several | - | EKAEDLHP_03435 | -
Transport of poly-?-1,6-N-acetyl-D-glucosamine (poly-?-1,6-N-acetyl-D-glucosamine synthase) | Poly-?-1,6-N-acetyl-D-glucosamine [cytosol] => Poly-?-1,6-N-acetyl-D-glucosamine [periplasm] | several | - | EKAEDLHP_04388 and EKAEDLHP_04387 | -
FAD transport, outer membrane | FAD [periplasm] <=> FAD [extracellular space] | several | - | EKAEDLHP_00723 or EKAEDLHP_03191 or EKAEDLHP_04081 or EKAEDLHP_04482 | -
1-O-methyl-Beta-D-glucuronate via diffusion (extracellular) | 1-O-methyl-Beta-D-glucuronate [extracellular space] <=> 1-O-methyl-Beta-D-glucuronate [periplasm] | several | - | EKAEDLHP_04081 or EKAEDLHP_00723 or EKAEDLHP_03191 or EKAEDLHP_04482 | -
FMN transporter, periplasm | FMN [cytosol] => FMN [periplasm] | several | - | EKAEDLHP_03435 | -
FMN transport, outer membrane | FMN [periplasm] <=> FMN [extracellular space] | several | - | EKAEDLHP_04482 or EKAEDLHP_00723 or EKAEDLHP_03191 or EKAEDLHP_04081 | -
manganese transport in via permease (no H+) | manganese(2+) [cytosol] => manganese(2+) [periplasm] | several | - | EKAEDLHP_03597 | -
O16 antigen (x4) core oligosaccharide lipid A transport via ABC system (periplasm to extracellular) | ATP(4-) [cytosol] + H2O [cytosol] + (O16 antigen)x4 core oligosaccharide lipid A [periplasm] => ADP(3-) [cytosol] + hydron [cytosol] + (O16 antigen)x4 core oligosaccharide lipid A [extracellular space] + phosphate [cytosol] | several | - | EKAEDLHP_01110 and EKAEDLHP_01111 and EKAEDLHP_02210 and EKAEDLHP_02208 and EKAEDLHP_02209 and EKAEDLHP_00936 and EKAEDLHP_00272 | -
Phosphoethanolamine lipid A transport via ABC system (periplasm to extracellular) | ATP(4-) [cytosol] + Phosphoethanolamine KDO(2)-lipid (A) [periplasm] + H2O [cytosol] => ADP(3-) [cytosol] + Phosphoethanolamine KDO(2)-lipid (A) [extracellular space] + hydron [cytosol] + phosphate [cytosol] | several | - | EKAEDLHP_01110 and EKAEDLHP_01111 and EKAEDLHP_02210 and EKAEDLHP_02208 and EKAEDLHP_02209 and EKAEDLHP_00936 and EKAEDLHP_00272 | -
O16 antigen (flippase, cytoplasm to periplasm) | O16 antigen undecaprenyl diphosphate [cytosol] => O16 antigen undecaprenyl diphosphate [periplasm] | several | - | GAP | -
Phosphoethanolamine lipid IVa transport via vector periplasm to extracellular | 1' Phosphoethanolamin lipidIVa [periplasm] => Periplasmic lipid A binding protein [periplasm] + 1' Phosphoethanolamin lipidIVa [extracellular space] | several | - | EKAEDLHP_04049 | -

Genes: EKAEDLHP_00723, EKAEDLHP_04482, EKAEDLHP_04081, EKAEDLHP_03191, EKAEDLHP_03009, EKAEDLHP_03010, EKAEDLHP_03008, EKAEDLHP_01471, EKAEDLHP_03007, EKAEDLHP_03202, EKAEDLHP_03205, EKAEDLHP_03203, EKAEDLHP_03201, EKAEDLHP_03204, EKAEDLHP_03987, EKAEDLHP_03986, EKAEDLHP_03988, EKAEDLHP_03989, EKAEDLHP_04205, EKAEDLHP_04202, EKAEDLHP_04203, EKAEDLHP_04204, EKAEDLHP_03026, EKAEDLHP_00842, EKAEDLHP_00841, EKAEDLHP_00843, EKAEDLHP_00324, EKAEDLHP_00321, EKAEDLHP_00323, EKAEDLHP_00325, EKAEDLHP_01181, EKAEDLHP_01183, EKAEDLHP_03016, EKAEDLHP_03015, EKAEDLHP_01182, EKAEDLHP_04312, EKAEDLHP_04180, EKAEDLHP_02412, EKAEDLHP_02411, EKAEDLHP_00330, EKAEDLHP_01342, EKAEDLHP_04497, EKAEDLHP_01304, EKAEDLHP_01303, EKAEDLHP_01302, EKAEDLHP_01301, EKAEDLHP_04187, EKAEDLHP_04185, EKAEDLHP_04188, EKAEDLHP_04098, EKAEDLHP_04186, EKAEDLHP_03228, EKAEDLHP_03225, EKAEDLHP_03227, EKAEDLHP_03226, EKAEDLHP_04189, EKAEDLHP_00514, EKAEDLHP_01345, EKAEDLHP_01347, EKAEDLHP_01346, EKAEDLHP_01343, EKAEDLHP_00795, EKAEDLHP_00794, EKAEDLHP_00796, EKAEDLHP_00844, EKAEDLHP_03014, EKAEDLHP_03003, EKAEDLHP_03156, EKAEDLHP_03157, EKAEDLHP_02611, EKAEDLHP_00111, EKAEDLHP_03251, EKAEDLHP_04344, EKAEDLHP_00904, EKAEDLHP_02201, EKAEDLHP_02034, EKAEDLHP_02898, EKAEDLHP_00845, EKAEDLHP_04250, EKAEDLHP_01537, EKAEDLHP_02542, EKAEDLHP_01241, EKAEDLHP_00308, EKAEDLHP_01110, EKAEDLHP_01111, EKAEDLHP_02210, EKAEDLHP_02208, EKAEDLHP_02209, EKAEDLHP_00936, EKAEDLHP_00272, EKAEDLHP_00485, EKAEDLHP_02376, EKAEDLHP_00486, EKAEDLHP_02954, EKAEDLHP_03435, EKAEDLHP_04388, EKAEDLHP_04387, EKAEDLHP_02248, EKAEDLHP_03799, EKAEDLHP_03597, GAP, EKAEDLHP_04049

Subsystem: Transport